One subsystem of A_ferroxidans_model (morganerobert/MEMOTE-scores-Microbacterium-sp.CGR1-Acidithiobacillus-ferroxidans), a genome-scale metabolic model of an organism or community that the file does not name: 14 reactions.
The model file names no subsystems; reactions are grouped by the subsystem or pathway that their identifiers have in BiGG, VMH, KEGG or MetaCyc, so a group may be only a fragment of its pathway.

reaction | equation | compartment | EC | gene rule | PMID
2-dehydro-3-deoxyphosphoheptonate aldolase | H2O + Phosphoenolpyruvate + D-Erythrose_4-phosphate → Orthophosphate + 2-Dehydro-3-deoxy-D-arabino-heptonate_7-phosphate | cytoplasm | 2.5.1.54 | - | -
3-dehydroquinate synthase | 2-Dehydro-3-deoxy-D-arabino-heptonate_7-phosphate → Orthophosphate + 3-Dehydroquinate | cytoplasm | 4.2.3.4 | - | -
shikimate-kinase | ATP + Shikimate → H+ + ADP + Shikimate_3-phosphate | cytoplasm | 2.7.1.71 | - | -
3-phosphoshikimate 1-carboxyvinyltransferase | Phosphoenolpyruvate + Shikimate_3-phosphate ⇌ Orthophosphate + 5-O-1-Carboxyvinyl-3-phosphoshikimate | cytoplasm | 2.5.1.19 | - | -
chorismate synthase | 5-O-1-Carboxyvinyl-3-phosphoshikimate → Orthophosphate + Chorismate | cytoplasm | 4.2.3.5 | - | -
chorismate mutase | Chorismate ⇌ Prephenate | cytoplasm | 5.4.99.5 | - | -
prephenate dehydratase | H+ + Prephenate → H2O + CO2 + Phenylpyruvate | cytoplasm | 4.2.1.51, 4.2.1.91 | - | -
phenylalanine transaminase | 2-Oxoglutarate + L-Phenylalanine ⇌ L-Glutamate + Phenylpyruvate | cytoplasm | 2.6.1.1, 2.6.1.5, 2.6.1.57 | - | -
tyrosine transaminase | L-Glutamate + 3-4-Hydroxyphenylpyruvate ⇌ 2-Oxoglutarate + L-Tyrosine | cytoplasm | 2.6.1.1, 2.6.1.5, 2.6.1.57 | - | -
prephenate dehydrogenase | NAD + Prephenate → CO2 + NADH + 3-4-Hydroxyphenylpyruvate | cytoplasm | 1.3.1.12 | - | -
indole-3-glycerol-phosphate synthase | H+ + 1-2-Carboxyphenylamino-1-deoxy-D-ribulose_5-phosphate ⇌ H2O + CO2 + 1-Indol-3-ylglycerol_3-phosphate | cytoplasm | 4.1.1.48 | - | -
tryptophan synthase (indoleglycerol phosphate) | 1-Indol-3-ylglycerol_3-phosphate ⇌ D-Glyceraldehyde_3-phosphate + Indole | cytoplasm | 4.1.2.8, 4.2.1.20 | - | -
tryptophan synthase (indole) | L-Serine + Indole ⇌ H2O + L-Tryptophan | cytoplasm | 4.2.1.122, 4.2.1.20 | - | -
anthranilate phosphoribosyltransferase | Anthranilate + PRPP → Pyrophosphate + N-5-Phospho-D-ribosylanthranilate | cytoplasm | 2.4.2.18 | - | -

Subsystem: Tyrosine, Tryptophan, and Phenylalanine Metabolism